AGORA2 Acinetobacter baumannii AB 2008 15 70: Glycerophospholipid metabolism (part 1 of 2)
Organism: Acinetobacter baumannii AB 2008 15 70
182 reactions and 24 genes.

1. 14-methyl-hexa-decanoyl-ACP[acyl-carrier-protein] transferase (AIHPDCOATA), EC 2.3.1.180
   14-methyl-hexa-decanoyl-ACP + CoA <-> acyl carrier protein + fa12coa,Anteiso-C17:0 CoA Anteisoheptadecanoyl-CoA  (cytosol)
   Genes: B755_RS0112710 or B755_RS0108380

2. 2-methylbutanoyl-CoA[acyl-carrier-protein] transferase (2MBCOATA), EC 2.3.1.180
   2-methylbutanoyl-CoA(4-) + acyl carrier protein <-> 2-methylbutanoyl-ACP,2-methylbutyryl-ACP + CoA  (cytosol)
   Genes: B755_RS0108380 or B755_RS0112710

3. 12-methyl-tetra-decanoyl-ACP[acyl-carrier-protein] transferase (AIPDCOATA), EC 2.3.1.180
   12-methyl-tetra-decanoyl-ACP + CoA <-> acyl carrier protein + fa4coa,Anteiso-C15:0 CoA Anteisopentadecanoyl-CoA  (cytosol)
   Genes: B755_RS0112710 or B755_RS0108380

4. 2-methylpropionyl-CoA[acyl-carrier-protein] transferase (IBCOATA), EC 2.3.1.180
   acyl carrier protein + isobutyryl-CoA(4-) <-> 2-methylpropionyl-ACP,isobutyryl-ACP + CoA  (cytosol)
   Genes: B755_RS0112710 or B755_RS0108380

5. 14-methyl-pentadecanoyl-ACP[acyl-carrier-protein] transferase (IHDCOATA), EC 2.3.1.180
   14-methyl-pentadecanoyl-ACP + CoA <-> acyl carrier protein + fa6coa,Iso-C16:0 CoA Isohexadecanoyl-CoA  (cytosol)
   Genes: B755_RS0108380 or B755_RS0112710

6. 15-methyl-hexa-decanoyl-ACP[acyl-carrier-protein] transferase (IHPDCOATA), EC 2.3.1.180
   15-methyl-hexa-decanoyl-ACP + CoA <-> acyl carrier protein + fa11coa, Iso-C17:0 CoA Isoheptadecanoyl-CoA  (cytosol)
   Genes: B755_RS0112710 or B755_RS0108380

7. 13-methyl-tetra-decanoyl-ACP[acyl-carrier-protein] transferase (IPDCOATA), EC 2.3.1.180
   13-methyl-tetra-decanoyl-ACP + CoA <-> acyl carrier protein + fa3coa,Iso-C15:0 CoA Isopentadecanoyl-CoA  (cytosol)
   Genes: B755_RS0108380 or B755_RS0112710

8. 12-methyl-tridecanoyl-ACP[acyl-carrier-protein] transferase (ITDCOATA), EC 2.3.1.180
   12-methyl-tridecanoyl-ACP + CoA <-> acyl carrier protein + fa1coa,Iso-C14:0 CoA Isotetradecanoyl-CoA  (cytosol)
   Genes: B755_RS0112710 or B755_RS0108380

9. 3-methylbutanoyl-CoA[acyl-carrier-protein] transferase (IVCOATA), EC 2.3.1.180
   acyl carrier protein + Isovaleryl-CoA <-> 3-methylbutanoyl-ACP,isovaleryl-ACP + CoA  (cytosol)
   Genes: B755_RS0108380 or B755_RS0112710

10. hexadecanoyl-ACP[acyl-carrier-protein] transferase (PMTCOATA), EC 2.3.1.180
   CoA + Palmitoyl-ACP (n-C16:0ACP) <-> acyl carrier protein + Palmitoyl-CoA (n-C16:0CoA)  (cytosol)
   Genes: B755_RS0108380 or B755_RS0112710

11. stearyl-ACP[acyl-carrier-protein] transferase (STCOATA), EC 2.3.1.180
   CoA + Octadecanoyl-ACP (n-C18:0ACP) <-> acyl carrier protein + Stearoyl-CoA (n-C18:0CoA)  (cytosol)
   Genes: B755_RS0112710 or B755_RS0108380

12. tetradecanoyl-ACP[acyl-carrier-protein] transferase (TDCOATA), EC 2.3.1.180
   CoA + Myristoyl-ACP (n-C14:0ACP) <-> acyl carrier protein + Tetradecanoyl-CoA (n-C14:0CoA)  (cytosol)
   Genes: B755_RS0112710 or B755_RS0108380

13. myristoyl-1-acylglycerol-3-phosphate O-acyltransferase (ACOAAGPAT140), EC 2.3.1.51
   1-tetradecanoyl-sn-glycerol 3-phosphate + Tetradecanoyl-CoA (n-C14:0CoA) -> CoA + 1,2-ditetradecanoyl-sn-glycerol 3-phosphate  (cytosol)
   Genes: B755_RS0119865 or B755_RS0105810

14. CDP-diacylglycerol synthetase (n-C14:0) (DASYN140), EC 2.7.7.41
   CTP + H+ + 1,2-ditetradecanoyl-sn-glycerol 3-phosphate -> CDP-1,2-ditetradecanoylglycerol + Diphosphate  (cytosol)
   Genes: B755_RS0114620

15. Phosphatidylglycerol synthase (n-C14:0) (PGSA140), EC 2.7.8.5
   CDP-1,2-ditetradecanoylglycerol + Glycerol 3-phosphate -> CMP + H+ + Phosphatidylglycerophosphate (ditetradecanoyl, n-C14:0)  (cytosol)
   Genes: B755_RS0110715

16. phosphatidylglycerol phosphate phosphatase (n-C14:0) (PGPP140), EC 3.1.3.27
   H2O + Phosphatidylglycerophosphate (ditetradecanoyl, n-C14:0) -> Phosphatidylglycerol (ditetradecanoyl, n-C14:0) + phosphate  (cytosol)
   Genes: B755_RS0111360

17. myristoyl-cardiolipin synthase (CLPNS140), EC 2.7.8.-
   2 Phosphatidylglycerol (ditetradecanoyl, n-C14:0) <-> cardiolipin (tetratetradecanoyl, n-C14:0) + Glycerol  (cytosol)
   Genes: B755_RS0119145 or B755_RS0105815

18. palmitoyl-cardiolipin synthase (CLPNS160), EC 2.7.8.-
   2 Phosphatidylglycerol (dihexadecanoyl, n-C16:0) <-> cardiolipin (tetrahexadecanoyl, n-C16:0) + Glycerol  (cytosol)
   Genes: B755_RS0119145 or B755_RS0105815

19. stearoyl-cardiolipin synthase (CLPNS180), EC 2.7.8.-
   2 Phosphatidylglycerol (dioctadecanoyl, n-C18:0) <-> cardiolipin (tetraoctadecanoyl, n-C18:0) + Glycerol  (cytosol)
   Genes: B755_RS0105815 or B755_RS0119145

20. anteisopentadecanoyl-cardiolipin synthase (CLPNSAI15), EC 2.7.8.-
   2 Phosphatidylglycerol (12-methyl-tetradecanoyl, anteiso-C15) <-> cardiolipin (12-methyl-tetradecanoyl, anteiso-C15) + Glycerol  (cytosol)
   Genes: B755_RS0119145 or B755_RS0105815

21. anteisoheptadecanoyl-cardiolipin synthase (CLPNSAI17), EC 2.7.8.-
   2 Phosphatidylglycerol (14-methyl-hexadecanoyl, anteiso-C17) <-> cardiolipin (14-methyl-hexadecanoyl, anteiso-C17) + Glycerol  (cytosol)
   Genes: B755_RS0105815 or B755_RS0119145

22. isotetradecanoyl-cardiolipin synthase (CLPNSI14), EC 2.7.8.-
   2 Phosphatidylglycerol (12-methyltridecanoyl, iso-C14) <-> cardiolipin (12-methyl-tridecanoyl, iso-C14) + Glycerol  (cytosol)
   Genes: B755_RS0119145 or B755_RS0105815

23. isopentadecanoyl-cardiolipin synthase (CLPNSI15), EC 2.7.8.-
   2 Phosphatidylglycerol (13-methyltetradecanoyl, iso-C15) <-> cardiolipin (13-methyl-tetradecanoyl, iso-C15) + Glycerol  (cytosol)
   Genes: B755_RS0119145 or B755_RS0105815

24. isohexadecanoyl-cardiolipin synthase (CLPNSI16), EC 2.7.8.-
   2 Phosphatidylglycerol (14-methylpentadecanoyl, iso-C16) <-> cardiolipin (14-methyl-pentadecanoyl, iso-C16) + Glycerol  (cytosol)
   Genes: B755_RS0119145 or B755_RS0105815

25. isoheptadecanoyl-cardiolipin synthase (CLPNSI17), EC 2.7.8.-
   2 Phosphatidylglycerol (15-methyl-hexadecanoyl, iso-C17) <-> cardiolipin (15-methyl-hexadecanoyl, iso-C17) + Glycerol  (cytosol)
   Genes: B755_RS0119145 or B755_RS0105815

26. Glycerol Kinase (GLYK), EC 2.7.1.30
   ATP + Glycerol -> ADP + Glycerol 3-phosphate + H+  (cytosol)
   Genes: B755_RS0102945

27. glycerol-3-phosphate acyltransferase (C12:0) (G3PAT120), EC 2.3.1.15
   Dodecanoyl-ACP (n-C12:0ACP) + Glycerol 3-phosphate -> 1-acyl-sn-glycerol 3-phosphate(2-) + acyl carrier protein  (cytosol)
   Genes: B755_RS0114950

28. 1-tetradecanoyl-sn-glycerol 3-phosphate O-acyltransferase (n-C12:0) (AGPAT120), EC 2.3.1.51
   1-acyl-sn-glycerol 3-phosphate(2-) + Dodecanoyl-ACP (n-C12:0ACP) -> acyl carrier protein + 1,2-didodecanoyl-sn-glycerol 3-phosphate  (cytosol)
   Genes: B755_RS0119865 or B755_RS0105810

29. CDP-diacylglycerol synthetase (n-C12:0) (DASYN120), EC 2.7.7.41
   CTP + H+ + 1,2-didodecanoyl-sn-glycerol 3-phosphate -> CDP-1,2-didodecanoylglycerol + Diphosphate  (cytosol)
   Genes: B755_RS0114620

30. Phosphatidylglycerol synthase (n-C12:0) (PGSA120), EC 2.7.8.5
   CDP-1,2-didodecanoylglycerol + Glycerol 3-phosphate -> CMP + H+ + Phosphatidylglycerophosphate (didodecanoyl, n-C12:0)  (cytosol)
   Genes: B755_RS0110715

31. phosphatidylglycerol phosphate phosphatase (n-C14:0) (PGPP120), EC 3.1.3.27
   H2O + Phosphatidylglycerophosphate (didodecanoyl, n-C12:0) -> Phosphatidylglycerol (didodecanoyl, n-C12:0) + phosphate  (cytosol)
   Genes: B755_RS0111360

32. Phosphatidylserine syntase (n-C12:0) (PSSA120), EC 2.7.8.8
   CDP-1,2-didodecanoylglycerol + L-serine -> CMP + H+ + phosphatidylserine (didodecanoyl, n-C12:0)  (cytosol)
   Genes: B755_RS0120395

33. Phosphatidylserine decarboxylase (n-C12:0) (PSD120), EC 4.1.1.65
   H+ + phosphatidylserine (didodecanoyl, n-C12:0) -> CO2 + phosphatidylethanolamine (didodecanoyl, n-C12:0)  (cytosol)
   Genes: B755_RS0111290

34. Lysophospholipase L1 (2-acylglycerophosphotidate, n-C12:0) (LPLIPAL1A120), EC 3.1.1.5
   1-acyl-sn-glycerol 3-phosphate(2-) + H2O -> laurate + Glycerol 3-phosphate + H+  (cytosol)
   Genes: B755_RS0117150 or B755_RS0105905 or B755_RS0107750 or B755_RS0107955

35. glycerol-3-phosphate acyltransferase (C14:0) (G3PAT140), EC 2.3.1.15
   Glycerol 3-phosphate + Myristoyl-ACP (n-C14:0ACP) -> 1-tetradecanoyl-sn-glycerol 3-phosphate + acyl carrier protein  (cytosol)
   Genes: B755_RS0114950

36. 1-tetradecanoyl-sn-glycerol 3-phosphate O-acyltransferase (n-C14:0) (AGPAT140), EC 2.3.1.51
   1-tetradecanoyl-sn-glycerol 3-phosphate + Myristoyl-ACP (n-C14:0ACP) -> acyl carrier protein + 1,2-ditetradecanoyl-sn-glycerol 3-phosphate  (cytosol)
   Genes: B755_RS0105810 or B755_RS0119865

37. Lysophospholipase L1 (2-acylglycerophosphotidate, n-C14:0) (LPLIPAL1A140), EC 3.1.1.5
   1-tetradecanoyl-sn-glycerol 3-phosphate + H2O -> Glycerol 3-phosphate + H+ + tetradecanoate (n-C14:0)  (cytosol)
   Genes: B755_RS0107955 or B755_RS0107750 or B755_RS0105905 or B755_RS0117150

38. glycerol-3-phosphate acyltransferase (C14:1) (G3PAT141), EC 2.3.1.15
   Glycerol 3-phosphate + cis-tetradec-7-enoyl-[acyl-carrier protein] (n-C14:1) -> 1-tetradec-7-enoyl-sn-glycerol 3-phosphate + acyl carrier protein  (cytosol)
   Genes: B755_RS0114950

39. 1-tetradec-7-enoyl-sn-glycerol 3-phosphate O-acyltransferase (n-C14:1) (AGPAT141), EC 2.3.1.51
   1-tetradec-7-enoyl-sn-glycerol 3-phosphate + cis-tetradec-7-enoyl-[acyl-carrier protein] (n-C14:1) -> acyl carrier protein + 1,2-ditetradec-7-enoyl-sn-glycerol 3-phosphate  (cytosol)
   Genes: B755_RS0105810 or B755_RS0119865

40. CDP-diacylglycerol synthetase (n-C14:1) (DASYN141), EC 2.7.7.41
   CTP + H+ + 1,2-ditetradec-7-enoyl-sn-glycerol 3-phosphate -> CDP-1,2-ditetradec-7-enoylglycerol + Diphosphate  (cytosol)
   Genes: B755_RS0114620

41. Phosphatidylglycerol synthase (n-C14:1) (PGSA141), EC 2.7.8.5
   CDP-1,2-ditetradec-7-enoylglycerol + Glycerol 3-phosphate -> CMP + H+ + Phosphatidylglycerophosphate (ditetradec-7-enoyl, n-C14:1)  (cytosol)
   Genes: B755_RS0110715

42. phosphatidylglycerol phosphate phosphatase (n-C14:1) (PGPP141), EC 3.1.3.27
   H2O + Phosphatidylglycerophosphate (ditetradec-7-enoyl, n-C14:1) -> Phosphatidylglycerol (ditetradec-7-enoyl, n-C14:1) + phosphate  (cytosol)
   Genes: B755_RS0111360

43. Phosphatidylserine syntase (n-C14:1) (PSSA141), EC 2.7.8.8
   CDP-1,2-ditetradec-7-enoylglycerol + L-serine -> CMP + H+ + phosphatidylserine (ditetradec-7-enoyl, n-C14:1)  (cytosol)
   Genes: B755_RS0120395

44. Phosphatidylserine decarboxylase (n-C14:1) (PSD141), EC 4.1.1.65
   H+ + phosphatidylserine (ditetradec-7-enoyl, n-C14:1) -> CO2 + phosphatidylethanolamine (ditetradec-7-enoyl, n-C14:1)  (cytosol)
   Genes: B755_RS0111290

45. Lysophospholipase L1 (2-acylglycerophosphotidate, n-C14:1) (LPLIPAL1A141), EC 3.1.1.5
   1-tetradec-7-enoyl-sn-glycerol 3-phosphate + H2O -> Glycerol 3-phosphate + H+ + tetradecenoate (n-C14:1)  (cytosol)
   Genes: B755_RS0107955 or B755_RS0107750 or B755_RS0105905 or B755_RS0117150

46. glycerol-3-phosphate acyltransferase (C16:0) (G3PAT160), EC 2.3.1.15
   Glycerol 3-phosphate + Palmitoyl-ACP (n-C16:0ACP) -> 1-hexadecanoyl-sn-glycerol 3-phosphate + acyl carrier protein  (cytosol)
   Genes: B755_RS0114950

47. palmitoyl-1-acylglycerol-3-phosphate O-acyltransferase (ACOAAGPAT160), EC 2.3.1.51
   1-hexadecanoyl-sn-glycerol 3-phosphate + Palmitoyl-CoA (n-C16:0CoA) -> CoA + 1,2-dihexadecanoyl-sn-glycerol 3-phosphate  (cytosol)
   Genes: B755_RS0119865 or B755_RS0105810

48. CDP-diacylglycerol synthetase (n-C16:0) (DASYN160), EC 2.7.7.41
   CTP + H+ + 1,2-dihexadecanoyl-sn-glycerol 3-phosphate -> CDP-1,2-dihexadecanoylglycerol + Diphosphate  (cytosol)
   Genes: B755_RS0114620

49. Phosphatidylglycerol synthase (n-C16:0) (PGSA160), EC 2.7.8.5
   CDP-1,2-dihexadecanoylglycerol + Glycerol 3-phosphate -> CMP + H+ + Phosphatidylglycerophosphate (dihexadecanoyl, n-C16:0)  (cytosol)
   Genes: B755_RS0110715

50. phosphatidylglycerol phosphate phosphatase (n-C16:0) (PGPP160), EC 3.1.3.27
   H2O + Phosphatidylglycerophosphate (dihexadecanoyl, n-C16:0) -> Phosphatidylglycerol (dihexadecanoyl, n-C16:0) + phosphate  (cytosol)
   Genes: B755_RS0111360

51. Phosphatidylserine syntase (n-C16:0) (PSSA160), EC 2.7.8.8
   CDP-1,2-dihexadecanoylglycerol + L-serine -> CMP + H+ + phosphatidylserine (dihexadecanoyl, n-C16:0)  (cytosol)
   Genes: B755_RS0120395

52. Phosphatidylserine decarboxylase (n-C16:0) (PSD160), EC 4.1.1.65
   H+ + phosphatidylserine (dihexadecanoyl, n-C16:0) -> CO2 + phosphatidylethanolamine (dihexadecanoyl, n-C16:0)  (cytosol)
   Genes: B755_RS0111290

53. 1-hexadecanoyl-sn-glycerol 3-phosphate O-acyltransferase (n-C16:0) (AGPAT160), EC 2.3.1.51
   1-hexadecanoyl-sn-glycerol 3-phosphate + Palmitoyl-ACP (n-C16:0ACP) -> acyl carrier protein + 1,2-dihexadecanoyl-sn-glycerol 3-phosphate  (cytosol)
   Genes: B755_RS0105810 or B755_RS0119865

54. Lysophospholipase L1 (2-acylglycerophosphotidate, n-C16:0) (LPLIPAL1A160), EC 3.1.1.5
   1-hexadecanoyl-sn-glycerol 3-phosphate + H2O -> Glycerol 3-phosphate + H+ + Hexadecanoate (n-C16:0)  (cytosol)
   Genes: B755_RS0107750 or B755_RS0107955 or B755_RS0117150 or B755_RS0105905

55. glycerol-3-phosphate acyltransferase (C16:1) (G3PAT161), EC 2.3.1.15
   Glycerol 3-phosphate + cis-hexadec-9-enoyl-[acyl-carrier protein] (n-C16:1) -> 1-hexadec-9-enoyl-sn-glycerol 3-phosphate + acyl carrier protein  (cytosol)
   Genes: B755_RS0114950

56. 1-hexadec-7-enoyl-sn-glycerol 3-phosphate O-acyltransferase (n-C16:1) (AGPAT161), EC 2.3.1.51
   1-hexadec-9-enoyl-sn-glycerol 3-phosphate + cis-hexadec-9-enoyl-[acyl-carrier protein] (n-C16:1) -> acyl carrier protein + 1,2-dihexadec-9-enoyl-sn-glycerol 3-phosphate  (cytosol)
   Genes: B755_RS0105810 or B755_RS0119865

57. CDP-diacylglycerol synthetase (n-C16:1) (DASYN161), EC 2.7.7.41
   CTP + H+ + 1,2-dihexadec-9-enoyl-sn-glycerol 3-phosphate -> CDP-1,2-dihexadec-9-enoylglycerol + Diphosphate  (cytosol)
   Genes: B755_RS0114620

58. Phosphatidylglycerol synthase (n-C16:1) (PGSA161), EC 2.7.8.5
   CDP-1,2-dihexadec-9-enoylglycerol + Glycerol 3-phosphate -> CMP + H+ + Phosphatidylglycerophosphate (dihexadec-9-enoyl, n-C16:1)  (cytosol)
   Genes: B755_RS0110715

59. phosphatidylglycerol phosphate phosphatase (n-C16:1) (PGPP161), EC 3.1.3.27
   H2O + Phosphatidylglycerophosphate (dihexadec-9-enoyl, n-C16:1) -> Phosphatidylglycerol (dihexadec-9-enoyl, n-C16:1) + phosphate  (cytosol)
   Genes: B755_RS0111360

60. Phosphatidylserine syntase (n-C16:1) (PSSA161), EC 2.7.8.8
   CDP-1,2-dihexadec-9-enoylglycerol + L-serine -> CMP + H+ + phosphatidylserine (dihexadec-9-enoyl, n-C16:1)  (cytosol)
   Genes: B755_RS0120395

61. Phosphatidylserine decarboxylase (n-C16:1) (PSD161), EC 4.1.1.65
   H+ + phosphatidylserine (dihexadec-9-enoyl, n-C16:1) -> CO2 + phosphatidylethanolamine (dihexadec-9enoyl, n-C16:1)  (cytosol)
   Genes: B755_RS0111290

62. Lysophospholipase L1 (2-acylglycerophosphotidate, n-C16:1) (LPLIPAL1A161), EC 3.1.1.5
   1-hexadec-9-enoyl-sn-glycerol 3-phosphate + H2O -> Glycerol 3-phosphate + H+ + Hexadecenoate (n-C16:1)  (cytosol)
   Genes: B755_RS0107955 or B755_RS0107750 or B755_RS0105905 or B755_RS0117150

63. glycerol-3-phosphate acyltransferase (C18:0) (G3PAT180), EC 2.3.1.15
   Glycerol 3-phosphate + Octadecanoyl-ACP (n-C18:0ACP) -> 1-octadecanoyl-sn-glycerol 3-phosphate + acyl carrier protein  (cytosol)
   Genes: B755_RS0114950

64. stearoyl-1-acylglycerol-3-phosphate O-acyltransferase (ACOAAGPAT180), EC 2.3.1.51
   1-octadecanoyl-sn-glycerol 3-phosphate + Stearoyl-CoA (n-C18:0CoA) -> CoA + 1,2-dioctadecanoyl-sn-glycerol 3-phosphate  (cytosol)
   Genes: B755_RS0119865 or B755_RS0105810

65. CDP-diacylglycerol synthetase (n-C18:0) (DASYN180), EC 2.7.7.41
   CTP + H+ + 1,2-dioctadecanoyl-sn-glycerol 3-phosphate -> CDP-1,2-dioctadecanoylglycerol + Diphosphate  (cytosol)
   Genes: B755_RS0114620

66. Phosphatidylglycerol synthase (n-C18:0) (PGSA180), EC 2.7.8.5
   CDP-1,2-dioctadecanoylglycerol + Glycerol 3-phosphate -> CMP + H+ + Phosphatidylglycerophosphate (dioctadecanoyl, n-C18:0)  (cytosol)
   Genes: B755_RS0110715

67. phosphatidylglycerol phosphate phosphatase (n-C18:0) (PGPP180), EC 3.1.3.27
   H2O + Phosphatidylglycerophosphate (dioctadecanoyl, n-C18:0) -> Phosphatidylglycerol (dioctadecanoyl, n-C18:0) + phosphate  (cytosol)
   Genes: B755_RS0111360

68. Phosphatidylserine syntase (n-C18:0) (PSSA180), EC 2.7.8.8
   CDP-1,2-dioctadecanoylglycerol + L-serine -> CMP + H+ + phosphatidylserine (dioctadecanoyl, n-C18:0)  (cytosol)
   Genes: B755_RS0120395

69. Phosphatidylserine decarboxylase (n-C18:0) (PSD180), EC 4.1.1.65
   H+ + phosphatidylserine (dioctadecanoyl, n-C18:0) -> CO2 + phosphatidylethanolamine (dioctadecanoyl, n-C18:0)  (cytosol)
   Genes: B755_RS0111290

70. 1-octadecanoyl-sn-glycerol 3-phosphate O-acyltransferase (n-C18:0) (AGPAT180), EC 2.3.1.51
   1-octadecanoyl-sn-glycerol 3-phosphate + Octadecanoyl-ACP (n-C18:0ACP) -> acyl carrier protein + 1,2-dioctadecanoyl-sn-glycerol 3-phosphate  (cytosol)
   Genes: B755_RS0105810 or B755_RS0119865

71. Lysophospholipase L1 (2-acylglycerophosphotidate, n-C18:0) (LPLIPAL1A180), EC 3.1.1.5
   1-octadecanoyl-sn-glycerol 3-phosphate + H2O -> Glycerol 3-phosphate + H+ + octadecanoate (n-C18:0)  (cytosol)
   Genes: B755_RS0105905 or B755_RS0117150 or B755_RS0107750 or B755_RS0107955

72. glycerol-3-phosphate acyltransferase (C18:1) (G3PAT181), EC 2.3.1.15
   Glycerol 3-phosphate + cis-octadec-11-enoyl-[acyl-carrier protein] (n-C18:1) -> 1-octadec-11-enoyl-sn-glycerol 3-phosphate + acyl carrier protein  (cytosol)
   Genes: B755_RS0114950

73. 1-octadec-7-enoyl-sn-glycerol 3-phosphate O-acyltransferase (n-C18:1) (AGPAT181), EC 2.3.1.51
   1-octadec-11-enoyl-sn-glycerol 3-phosphate + cis-octadec-11-enoyl-[acyl-carrier protein] (n-C18:1) -> acyl carrier protein + 1,2-dioctadec-11-enoyl-sn-glycerol 3-phosphate  (cytosol)
   Genes: B755_RS0119865 or B755_RS0105810

74. CDP-diacylglycerol synthetase (n-C18:1) (DASYN181), EC 2.7.7.41
   CTP + H+ + 1,2-dioctadec-11-enoyl-sn-glycerol 3-phosphate -> CDP-1,2-dioctadec-11-enoylglycerol + Diphosphate  (cytosol)
   Genes: B755_RS0114620

75. Phosphatidylglycerol synthase (n-C18:1) (PGSA181), EC 2.7.8.5
   CDP-1,2-dioctadec-11-enoylglycerol + Glycerol 3-phosphate -> CMP + H+ + Phosphatidylglycerophosphate (dioctadec-11-enoyl, n-C18:1)  (cytosol)
   Genes: B755_RS0110715

76. phosphatidylglycerol phosphate phosphatase (n-C18:1) (PGPP181), EC 3.1.3.27
   H2O + Phosphatidylglycerophosphate (dioctadec-11-enoyl, n-C18:1) -> Phosphatidylglycerol (dioctadec-11-enoyl, n-C18:1) + phosphate  (cytosol)
   Genes: B755_RS0111360

77. Phosphatidylserine syntase (n-C18:1) (PSSA181), EC 2.7.8.8
   CDP-1,2-dioctadec-11-enoylglycerol + L-serine -> CMP + H+ + phosphatidylserine (dioctadec-11-enoyl, n-C18:1)  (cytosol)
   Genes: B755_RS0120395

78. Phosphatidylserine decarboxylase (n-C18:1) (PSD181), EC 4.1.1.65
   H+ + phosphatidylserine (dioctadec-11-enoyl, n-C18:1) -> CO2 + phosphatidylethanolamine (dioctadec-11-enoyl, n-C18:1)  (cytosol)
   Genes: B755_RS0111290

79. Lysophospholipase L1 (2-acylglycerophosphotidate, n-C18:1) (LPLIPAL1A181), EC 3.1.1.5
   1-octadec-11-enoyl-sn-glycerol 3-phosphate + H2O -> Glycerol 3-phosphate + H+ + octadecenoate (n-C18:1)  (cytosol)
   Genes: B755_RS0117150 or B755_RS0105905 or B755_RS0107750 or B755_RS0107955

80. anteisopentadecanoyl-glycerol-3-phosphate O-acyltransferase (G3PATAI15), EC 2.3.1.15
   fa4coa,Anteiso-C15:0 CoA Anteisopentadecanoyl-CoA + Glycerol 3-phosphate + H+ -> 1-anteisopentadecanoyl-sn-glycerol 3-phosphate (12-methyl-tetradecanoyl, anteiso-C15) + CoA  (cytosol)
   Genes: B755_RS0114950

81. anteisopentadecanoyl-1-acylglycerol-3-phosphate O-acyltransferase (ACOAAGPATAI15), EC 2.3.1.51
   1-anteisopentadecanoyl-sn-glycerol 3-phosphate (12-methyl-tetradecanoyl, anteiso-C15) + fa4coa,Anteiso-C15:0 CoA Anteisopentadecanoyl-CoA -> CoA + H+ + 1,2-dianteisopentadecanoyl-sn-glycerol 3-phosphate (12-methyl-tetradecanoyl, anteiso-C15)  (cytosol)
   Genes: B755_RS0119865 or B755_RS0105810

82. anteisopentadecanoyl-phosphatidate cytidylyltransferase (DASYNAI15), EC 2.7.7.41
   CTP + H+ + 1,2-dianteisopentadecanoyl-sn-glycerol 3-phosphate (12-methyl-tetradecanoyl, anteiso-C15) -> CDP-1,2-dianteisopentadecanoylglycerol (12-methyl-tetradecanoyl, anteiso-C15) + Diphosphate  (cytosol)
   Genes: B755_RS0114620

83. anteisopentadecanoyl-CDPdiacylglycerolsn-glycerol-3-phosphate 3-phosphatidyltransferase (PGSAAI15), EC 2.7.8.5
   CDP-1,2-dianteisopentadecanoylglycerol (12-methyl-tetradecanoyl, anteiso-C15) + Glycerol 3-phosphate -> CMP + H+ + Phosphatidylglycerophosphate (12-methyl-tetradecanoyl, anteiso-C15)  (cytosol)
   Genes: B755_RS0110715

84. anteisopentadecanoyl-Phosphatidylglycerophosphate phosphohydrolase (PGPPAI15), EC 3.1.3.27
   H2O + Phosphatidylglycerophosphate (12-methyl-tetradecanoyl, anteiso-C15) -> Phosphatidylglycerol (12-methyl-tetradecanoyl, anteiso-C15) + phosphate  (cytosol)
   Genes: B755_RS0111360

85. anteisopentadecanoyl-CDPdiacylglycerol-serine O-phosphatidyltransferase (PSSAAI15), EC 2.7.8.8
   CDP-1,2-dianteisopentadecanoylglycerol (12-methyl-tetradecanoyl, anteiso-C15) + L-serine -> CMP + H+ + Phosphatidylserine (12-methyl-tetradecanoyl, anteiso-C15)  (cytosol)
   Genes: B755_RS0120395

86. anteisopentadecanoyl-phosphatidylserine decarboxylase (PSDAI15), EC 4.1.1.65
   H+ + Phosphatidylserine (12-methyl-tetradecanoyl, anteiso-C15) -> CO2 + Phosphatidylethanolamine (12-methyl-tetradecanoyl, anteiso-C15)  (cytosol)
   Genes: B755_RS0111290

87. anteisoheptadecanoyl-glycerol-3-phosphate O-acyltransferase (G3PATAI17), EC 2.3.1.15
   fa12coa,Anteiso-C17:0 CoA Anteisoheptadecanoyl-CoA + Glycerol 3-phosphate -> 1-anteisoheptadecanoyl-sn-glycerol 3-phosphate (14-methyl-hexadecanoyl, anteiso-C17) + CoA  (cytosol)
   Genes: B755_RS0114950

88. anteisoheptadecanoyl-1-acylglycerol-3-phosphate O-acyltransferase (ACOAAGPATAI17), EC 2.3.1.51
   1-anteisoheptadecanoyl-sn-glycerol 3-phosphate (14-methyl-hexadecanoyl, anteiso-C17) + fa12coa,Anteiso-C17:0 CoA Anteisoheptadecanoyl-CoA -> CoA + 1,2-dianteisoheptadecanoyl-sn-glycerol 3-phosphate (14-methyl-hexadecanoyl, anteiso-C17)  (cytosol)
   Genes: B755_RS0105810 or B755_RS0119865

89. anteisoheptadecanoyl-phosphatidate cytidylyltransferase (DASYNAI17), EC 2.7.7.41
   CTP + H+ + 1,2-dianteisoheptadecanoyl-sn-glycerol 3-phosphate (14-methyl-hexadecanoyl, anteiso-C17) -> CDP-1,2-dianteisoheptadecanoylglycerol (14-methyl-hexadecanoyl, anteiso-C17) + Diphosphate  (cytosol)
   Genes: B755_RS0114620

90. anteisoheptadecanoyl-CDPdiacylglycerolsn-glycerol-3-phosphate 3-phosphatidyltransferase (PGSAAI17), EC 2.7.8.5
   CDP-1,2-dianteisoheptadecanoylglycerol (14-methyl-hexadecanoyl, anteiso-C17) + Glycerol 3-phosphate -> CMP + H+ + Phosphatidylglycerophosphate (14-methyl-hexadecanoyl, anteiso-C17)  (cytosol)
   Genes: B755_RS0110715

91. anteisoheptadecanoyl-Phosphatidylglycerophosphate phosphohydrolase (PGPPAI17), EC 3.1.3.27
   H2O + Phosphatidylglycerophosphate (14-methyl-hexadecanoyl, anteiso-C17) -> Phosphatidylglycerol (14-methyl-hexadecanoyl, anteiso-C17) + phosphate  (cytosol)
   Genes: B755_RS0111360

92. anteisoheptadecanoyl-CDPdiacylglycerol-serine O-phosphatidyltransferase (PSSAAI17), EC 2.7.8.8
   CDP-1,2-dianteisoheptadecanoylglycerol (14-methyl-hexadecanoyl, anteiso-C17) + L-serine -> CMP + H+ + Phosphatidylserine (14-methyl-hexadecanoyl, anteiso-C17)  (cytosol)
   Genes: B755_RS0120395

93. anteisoheptadecanoyl-phosphatidylserine decarboxylase (PSDAI17), EC 4.1.1.65
   H+ + Phosphatidylserine (14-methyl-hexadecanoyl, anteiso-C17) -> CO2 + Phosphatidylethanolamine (14-methyl-hexadecanoyl, anteiso-C17)  (cytosol)
   Genes: B755_RS0111290

94. isotetradecanoyl-glycerol-3-phosphate O-acyltransferase (G3PATI14), EC 2.3.1.15
   Glycerol 3-phosphate + H+ + fa1coa,Iso-C14:0 CoA Isotetradecanoyl-CoA -> 1-isotetradecanoyl-sn-glycerol 3-phosphate (12-methyl-tridecanoyl, iso-C14) + CoA  (cytosol)
   Genes: B755_RS0114950

95. isotetradecanoyl-1-acylglycerol-3-phosphate O-acyltransferase (ACOAAGPATI14), EC 2.3.1.51
   1-isotetradecanoyl-sn-glycerol 3-phosphate (12-methyl-tridecanoyl, iso-C14) + fa1coa,Iso-C14:0 CoA Isotetradecanoyl-CoA -> CoA + H+ + 1,2-diisotetradecanoyl-sn-glycerol 3-phosphate (12-methyl-tridecanoyl, iso-C14)  (cytosol)
   Genes: B755_RS0105810 or B755_RS0119865